A KEGG organism pathway
Organism: Peribacillus sp. S4 (Prokaryotes > Bacteria > Bacilli > Peribacillus)
Derived from the reference map by orthology, which does not show that the pathway is active here.
Only part of this genome's gene assignments is listed here.

Reactions:
UDP-glucuronate <=> UDP-D-galacturonate (R01385, EC 5.1.3.6). Catalysed by UDP-glucuronate 4-epimerase: ACJ9PY_18220.
D-Glucarate <=> 5-Dehydro-4-deoxy-D-glucarate. D-Glucarate <=> 5-Dehydro-4-deoxy-D-glucarate + H2O (R02752, EC 4.2.1.40). Catalysed by glucarate dehydratase: gudD (ACJ9PY_20560).
5-Dehydro-4-deoxy-D-glucarate <=> 2,5-Dioxopentanoate. 5-Dehydro-4-deoxy-D-glucarate <=> 2,5-Dioxopentanoate + H2O + CO2 (R02279, EC 4.2.1.41). Catalysed by 5-dehydro-4-deoxyglucarate dehydratase: kdgD (ACJ9PY_20550).
D-Glucarate <=> 2-Dehydro-3-deoxy-D-glucarate. D-Glucarate <=> 2-Dehydro-3-deoxy-D-glucarate + H2O (R08056, EC 4.2.1.40). Catalysed by glucarate dehydratase: gudD.
D-Galactarate <=> 5-Dehydro-4-deoxy-D-glucarate. D-Galactarate <=> 5-Dehydro-4-deoxy-D-glucarate + H2O (R05608, EC 4.2.1.42). Catalysed by galactarate dehydratase: garD (ACJ9PY_20540).

The pathway described above: Ascorbate and aldarate metabolism - Peribacillus sp. S4
KEGG pathway pers00053
Class: Metabolism > Carbohydrate metabolism

Modules complete in this genome:
UDP-GlcA/GalA biosynthesis, UDP-Glc => UDP-GlcA => UDP-GalA (M00999)
